Path2Models BMID000000142509: Retinol metabolism
Organism: Naumovozyma castellii (strain ATCC 76901 / CBS 4309 / NBRC 1992 / NRRL Y-12630)
2 reactions and 4 genes.
The model assigns no subsystems; reactions are grouped by the KEGG pathway of their KEGG reaction, so a group may be only a fragment of its pathway. Arrows are two-way because the pipeline did not curate directions.

- H(+) + NADH(2-) + retinal <=> all-trans-retinol + NAD(+) in the intracellular. retinol:NAD+ oxidoreductase (EC 1.1.1.1, 1.1.1.105), encoded by NCAS_0A07780 or NCAS_0A14160 or NCAS_0I01720 or NCAS_0I02350.
- H(+) + retinal + NADPH <=> all-trans-retinol + NADP(+) in the intracellular. retinol: NADP+ oxidoreductase (EC 1.1.1.-, 1.1.1.105, 1.1.1.300), encoded by NCAS_0A07780 or NCAS_0A14160 or NCAS_0I01720 or NCAS_0I02350.